Streptococcus pneumoniae R6 (ModelSEED/ProjectNotebooks): Amino sugar and nucleotide sugar metabolism
Organism: Streptococcus pneumoniae R6
15 reactions and 21 genes.
The model file names no subsystems; reactions are grouped by the subsystem or pathway that their identifiers have in BiGG, VMH, KEGG or MetaCyc, so a group may be only a fragment of its pathway.

1. N-Acetyl-D-glucosamine-6-phosphate amidohydrolase, EC 3.5.1.25
   H2O + N-Acetyl-D-glucosamine 6-phosphate <-> D-Glucosamine phosphate + Acetate  (cytosol)
   Genes: peg_1864

2. D-Glucosamine-6-phosphate ketol-isomerase(deaminating), EC 3.5.99.6
   H2O + D-Glucosamine phosphate -> D-fructose-6-phosphate + NH3  (cytosol)
   Genes: peg_2074

3. D-Glucosamine 1-phosphate 1,6-phosphomutase, EC 5.4.2.10
   D-Glucosamine1-phosphate <-> D-Glucosamine phosphate  (cytosol)
   Genes: peg_1416

4. Acetyl-CoA:D-glucosamine-1-phosphate N-acetyltransferase, EC 2.3.1.157
   Acetyl-CoA + D-Glucosamine1-phosphate -> H+ + CoA + N-Acetyl-D-glucosamine1-phosphate  (cytosol)
   Genes: peg_2067

5. UTP:N-acetyl-alpha-D-glucosamine-1-phosphate uridylyltransferase, EC 2.7.7.23
   UTP + N-Acetyl-D-glucosamine1-phosphate <-> PPi + UDP-N-acetylglucosamine  (cytosol)
   Genes: peg_2067

6. UDP-N-acetyl-D-glucosamine 4-epimerase, EC 5.1.3.2, 5.1.3.7
   UDP-N-acetylglucosamine <-> UDP-N-acetyl-D-galactosamine  (cytosol)
   Genes: peg_1681 or peg_1459 or peg_1645

7. UDP-N-acetyl-D-glucosamine 2-epimerase, EC 5.1.3.14
   UDP-N-acetylglucosamine <-> UDP-N-acetyl-D-mannosamine  (cytosol)
   Genes: GAP

8. Phosphoenolpyruvate:UDP-N-acetyl-D-glucosamine, EC 2.5.1.7
   Phosphoenolpyruvate + UDP-N-acetylglucosamine <-> H+ + UDP-N-acetylglucosamine enolpyruvate + Phosphate  (cytosol)
   Genes: peg_989 or peg_1779

9. UDP-N-acetylmuramate:NADP+ oxidoreductase, EC 1.1.1.158, 1.3.1.98
   H+ + UDP-N-acetylglucosamine enolpyruvate + NADPH -> UDP-MurNAc + NADP  (cytosol)
   Genes: peg_2248

10. N-Acetyl-D-glucosamine 6-phosphate 2-epimerase, EC 5.1.3.9
   N-Acetyl-D-glucosamine 6-phosphate <-> N-Acetylmannosamine 6-phosphate  (cytosol)
   Genes: peg_1195 or peg_1528

11. ATP:N-acyl-D-mannosamine 6-phosphotransferase, EC 2.7.1.60
   ATP + N-Acetyl-D-mannosamine <-> N-Acetylmannosamine 6-phosphate + ADP  (cytosol)
   Genes: peg_1184 or peg_1518 or peg_1947

12. Hexosaminidase, EC 3.2.1.52
   Chitobiose + H2O <-> 2 N-Acetyl-D-glucosamine  (cytosol)
   Genes: peg_57

13. CTP:N-acylneuraminate cytidylyltransferase, EC 2.7.7.43
   CTP + Neu5Ac -> CMP-N-acetylneuraminate + PPi  (cytosol)
   Genes: peg_1304

14. N-Acetylneuraminate pyruvate-lyase, EC 2.7.1.59, 4.1.3.3, 4.2.1.66
   Neu5Ac <-> N-Acetyl-D-mannosamine + Pyruvate  (cytosol)
   Genes: peg_1185 or peg_1519

15. N-Acetylneuraminate pyruvate-lyase (pyruvate-phosphorylating), EC 2.5.1.56, 4.1.3.19
   Phosphoenolpyruvate + H2O + N-Acetyl-D-mannosamine -> H+ + Neu5Ac + Phosphate  (cytosol)
   Genes: peg_970